pair8_60-340GAP (csiro/PLUM): Anaplerotic Reactions
Organism: Pseudomonas aeruginosa PAO1
5 reactions and 6 genes.
The model file names no subsystems; reactions are grouped by the subsystem or pathway that their identifiers have in BiGG, VMH, KEGG or MetaCyc, so a group may be only a fragment of its pathway.

reaction | equation | compartment | EC | gene rule | PMID
ICL: Isocitrate lyase | Isocitrate -> Glyoxylate + Succinate | cytosol | 4.1.3.1 | aceA | -
MALS: malate synthase | Acetyl-CoA + Glyoxylate + H2O -> CoA + H+ + L-Malate | cytosol | 2.3.3.9 | glcB | -
ME2: malic enzyme (NADP) | L-Malate + NADP+ -> CO2 + NADPH + Pyruvate | cytosol | 1.1.1.40 | PA5046 or PA3471 | -
PPC: phosphoenolpyruvate carboxylase | CO2 + H2O + Phosphoenolpyruvate -> H+ + Oxaloacetate + Phosphate | cytosol | 4.1.1.31 | ppc | -
PPCK: phosphoenolpyruvate carboxykinase | ATP + Oxaloacetate -> ADP + CO2 + Phosphoenolpyruvate | cytosol | 4.1.1.49 | pckA | -

Genes: aceA, glcB, PA5046, PA3471, ppc, pckA